Cardiolipin Biosynthesis CL(i-16:0/17:0/17:0/i-17:0) (PW239560)

Organism: Homo sapiens
Category: Metabolic

Summary:
Cardiolipin (CL) is an important component of the inner mitochondrial membrane where it constitutes about 20% of the total lipid composition. It is essential for the optimal function of numerous enzymes that are involved in mitochondrial energy metabolism (Wikipedia). Cardiolipin biosynthesis occurs mainly in the mitochondria, but there also exists an alternative synthesis route for CDP-diacylglycerol that takes place in the endoplasmic reticulum. This second route may supplement this pathway. All membrane-localized enzymes are coloured dark green in the image. First, dihydroxyacetone phosphate (or glycerone phosphate) from glycolysis is used by the cytosolic enzyme glycerol-3-phosphate dehydrogenase [NAD(+)] to synthesize sn-glycerol 3-phosphate. Second, the mitochondrial outer membrane enzyme glycerol-3-phosphate acyltransferase esterifies an acyl-group to the sn-1 position of sn-glycerol 3-phosphate to form 1-acyl-sn-glycerol 3-phosphate (lysophosphatidic acid or LPA). Third, the enzyme 1-acyl-sn-glycerol-3-phosphate acyltransferase converts LPA into phosphatidic acid (PA or 1,2-diacyl-sn-glycerol 3-phosphate) by esterifying an acyl-group to the sn-2 position of the glycerol backbone. PA is then transferred to the inner mitochondrial membrane to continue cardiolipin synthesis. Fourth, magnesium-dependent phosphatidate cytidylyltransferase catalyzes the conversion of PA into CDP-diacylglycerol. Fifth, CDP-diacylglycerol--glycerol-3-phosphate 3-phosphatidyltransferase synthesizes phosphatidylglycerophosphate (PGP). Sixth, phosphatidylglycerophosphatase and protein-tyrosine phosphatase dephosphorylates PGP to form phosphatidylglycerol (PG). Last, cardiolipin synthase catalyzes the synthesis of cardiolipin by transferring a phosphatidyl group from a second CDP-diacylglycerol to PG. It requires a divalent metal cation cofactor.

Reactions among these elements:
1. Dihydroxyacetone phosphate + NADH => Glycerol 3-phosphate + NAD; catalysed by Glycerol-3-phosphate dehydrogenase [NAD(+)], cytoplasmic (GPD1)

Proteins:
Glycerol-3-phosphate dehydrogenase [NAD(+)], cytoplasmic (GPD1, P21695); 1-Acyl-sn-glycerol-3-phosphate acyltransferase epsilon (AGPAT5, Q9NUQ2); Phosphatidate cytidylyltransferase 2 (CDS2, O95674); CDP-diacylglycerol--glycerol-3-phosphate 3-phosphatidyltransferase, mitochondrial (PGS1, Q32NB8); Phosphatidylglycerophosphatase and protein-tyrosine phosphatase 1 (PTPMT1, Q8WUK0); Cardiolipin synthase (CRLS1, Q9UJA2); Glycerol-3-phosphate acyltransferase

Genes in the diagram:
GPAM

Metabolites:
Coenzyme A; Cytidine monophosphate; Cytidine triphosphate; Dihydroxyacetone phosphate; Glycerol 3-phosphate; Heptadecanoyl-CoA; Hydrogen Ion; Isohexadecanoyl-CoA; NAD; NADH; PG(16:0/16:0); Phosphate; Pyrophosphate; Water

References:
PMID 16678169, PMID 21173190, PMID 22409430, PMID 16460752